1403336.3 (emmamglass/Bacterial_Pathogens_GENRE_Database): Methane metabolism
Organism: Porphyromonas gingivalis AJW4
6 reactions and 6 genes.
The model file names no subsystems; reactions are grouped by the subsystem or pathway that their identifiers have in BiGG, VMH, KEGG or MetaCyc, so a group may be only a fragment of its pathway.
Gene identifiers with a prefix, such as pgi:PG_0042, appear to be sequence matches in KEGG and can belong to other species.

- H4MPT + L-Serine <=> 5,10-Methylenetetrahydromethanopterin + H2O + Glycine in the cytosol. 5,10-methylenetetrahydromethanopterin:glycine hydroxymethyltransferase (EC 2.1.2.-, 2.1.2.1), encoded by pgi:PG_0042.
- S-Formylglutathione + H2O <=> GSH + Formate + H+ in the cytosol. S-FORMYLGLUTATHIONE-HYDROLASE-RXN (EC 3.1.2.12), encoded by pgi:PG_0425.
- NADP + Formate => NADPH + CO2 in the cytosol. Formate dehydrogenase (NADP+) (EC 1.17.1.10, 1.2.1.43), encoded by psel:GM415_12865.
- (2R)-Phosphosulfolactate + H2O => (2R)-3-Sulfolactate + Phosphate in the cytosol. (R)-2-phospho-3-sulfolactate phosphohydrolase (EC 3.1.3.71), encoded by pgt:PGTDC60_0013.
- Glycerone-phosphate + Glyceraldehyde3-phosphate <=> D-fructose-1,6-bisphosphate in the cytosol. Fructose-Bisphosphate Aldolase, Putative (EC 4.1.2.13), encoded by pgt:PGTDC60_1381.
- H2O + D-fructose-1,6-bisphosphate <=> Phosphate + D-fructose-6-phosphate in the cytosol. Fructose-1,6-Bisphosphatase, Putative / D-Fructose-1,6-Bisphosphate 1-Phosphohydrolase, Putative / Fbpase, Putative (EC 3.1.3.11), encoded by pgn:PGN_0816.